One subsystem of model_delbrueckii_curado (saranicolesousa/S4WC), a genome-scale metabolic model of an organism or community that the file does not name: 13 reactions and 12 genes.
The model file names no subsystems; reactions are grouped by the subsystem or pathway that their identifiers have in BiGG, VMH, KEGG or MetaCyc, so a group may be only a fragment of its pathway.

reaction | equation | compartment | EC | gene rule | PMID
N-Ribosylnicotinamide:orthophosphate ribosyltransferase (2.4.2.1) | phosphate + N-ribosylnicotinamide <-> H+ + nicotinamide + alpha-D-ribose 1-phosphate(2-) | cytosol | 2.4.2.1 | CCE91098 | -
Nicotinamide amidohydrolase (3.5.1.19) | H2O + nicotinamide -> ammonium + nicotinate | cytosol | 3.5.1.19 | CCE93086 | -
Nicotinate D-ribonucleoside:orthophosphate ribosyltransferase (2.4.2.1) | H+ + nicotinate + alpha-D-ribose 1-phosphate(2-) <-> D-ribosylnicotinate + phosphate | cytosol | 2.4.2.1 | CCE91098 | -
ATP:D-ribosylnicotinate 5-phosphotransferase (2.7.1.173) | ATP(4-) + D-ribosylnicotinate -> ADP(3-) + H+ + nicotinate D-ribonucleotide(2-) | cytosol | 2.7.1.173 | CCE92233 or CCE91559 | -
Nicotinate-nucleotide:pyrophosphate phosphoribosyltransferase (carboxylating) | nicotinate D-ribonucleotide(2-) + diphosphate(3-) + CO2 <-> quinolinate(2-) + 5-O-phosphonato-alpha-D-ribofuranosyl diphosphate(5-) + 2 H+ | cytosol | 2.4.2.19 | CCE92215 | -
5-phospho-D-ribose 1-diphosphate:nicotinate ligase (ADP. diphosphate-forming) (6.3.4.21) | ATP(4-) + H2O + nicotinate + 5-O-phosphonato-alpha-D-ribofuranosyl diphosphate(5-) -> ADP(3-) + nicotinate D-ribonucleotide(2-) + phosphate + diphosphate(3-) | cytosol | 6.3.4.21 | CCE89903 | -
ATP:nicotinamide-nucleotide adenylyltransferase (2.7.7.1|2.7.7.18) | ATP(4-) + H+ + nicotinate D-ribonucleotide(2-) -> deamido-NAD(2-) + diphosphate(3-) | cytosol | 2.7.7.1, 2.7.7.18 | CCE91889 | -
Deamido-NAD+:L-glutamine amido-ligase (AMP-forming) (6.3.5.1) | ATP(4-) + deamido-NAD(2-) + L-glutamine zwitterion + H2O -> AMP(2-) + L-glutamate + H+ + NAD(1-) + diphosphate(3-) | cytosol | 6.3.5.1 | CCE92513 | -
ATP:NAD+ 2'-phosphotransferase (2.7.1.23) | ATP(4-) + NAD(1-) -> ADP(3-) + H+ + NADP(3-) | cytosol | 2.7.1.23 | CCE91144 | -
NAD+ phosphohydrolase (3.6.1.9|3.6.1.22) | H2O + NAD(1-) -> AMP(2-) + 2 H+ + NMN(-) | cytosol | 3.6.1.9, 3.6.1.22 | CCE92767 | -
ATP:nicotinamide-nucleotide adenylyltransferase (2.7.7.1|2.7.7.18) | ATP(4-) + H+ + NMN(-) -> NAD(1-) + diphosphate(3-) | cytosol | 2.7.7.1, 2.7.7.18 | CCE91889 | -
nicotinate D-ribonucleoside ribohydrolase (3.2.2.3) | H2O + D-ribosylnicotinate <-> H+ + nicotinate + D-ribose | cytosol | 3.2.2.3 | CCE89688 | -
ATP:N-ribosylnicotinamide 5'-phosphotransferase (2.7.1.22) | ATP(4-) + N-ribosylnicotinamide -> ADP(3-) + H+ + NMN(-) | cytosol | 2.7.1.22 | CCE90631 | -

Genes: CCE91098, CCE92215, CCE92233, CCE91559, CCE90631, CCE91144, CCE91889, CCE89688, CCE93086, CCE92767, CCE89903, CCE92513

Subsystem: Nicotinate and nicotinamide metabolism